997_or_mb1_mdr_rdr_dp_mb2_lib_bz_fix (JorgeAEP/JorgeEspejel_MasterThesis): Glycine, serine and threonine metabolism
Organism: an organism or community that the file does not name
4 reactions and 5 genes.
The model file names no subsystems; reactions are grouped by the subsystem or pathway that their identifiers have in BiGG, VMH, KEGG or MetaCyc, so a group may be only a fragment of its pathway.

1. BEF
   Betaine aldehyde + Flavin adenine dinucleotide oxidized + H2O -> Flavin adenine dinucleotide reduced + Glycine betaine + H+  (cytosol)
   Genes: HOBPFJ_00362

2. Betaine-aldehyde dehydrogenase (BETALDHx), EC 1.2.1.8
   Betaine aldehyde + H2O + Nicotinamide adenine dinucleotide -> Glycine betaine + 2 H+ + Nicotinamide adenine dinucleotide - reduced  (cytosol)
   Genes: HOBPFJ_02273 or HOBPFJ_03355

3. L-cysteine (CYS), EC 4.2.1.22, 4.4.1.1
   Hydrogen sulfide + L-Serine <-> L-Cysteine + H2O  (cytosol)
   Genes: HOBPFJ_01242

4. DABAAT, EC 2.6.1.76
   L-2,4-Diaminobutanoate + 2-Oxoglutarate + H+ -> L-Aspartate 4-semialdehyde + L-Glutamate  (cytosol)
   Genes: HOBPFJ_00884